One subsystem of EL (cumbof/muODE), a genome-scale metabolic model of an organism or community that the file does not name: 3 reactions and 3 genes.

- NAD + Glycolate -> H+ + Glyoxalate + NADH in the cytosol. Glycolate:NAD+ oxidoreductase (EC 1.1.1.29), encoded by CP001726_1_2571. KEGG R00717; MetaNetX MNXR100331.
- NAD + Glycerate <-> H+ + NADH + Hydroxypyruvate in the cytosol. D-Glycerate:NAD+ 2-oxidoreductase (EC 1.1.1.29), encoded by CP001726_1_1869 or CP001726_1_2571. KEGG R01388; MetaNetX MNXR100325.
- D-Xylonate -> H2O + 2-Dehydro-3-deoxy-D-xylonate in the cytosol. D-Xylonate hydro-lyase (EC 4.2.1.82), encoded by CP001726_1_1874. KEGG R02429; MetaNetX MNXR107501.

Genes: CP001726_1_2571, CP001726_1_1869, CP001726_1_1874

Subsystem: D-xylose degradation IV